# Pantothenate and CoA biosynthesis - Streptococcus agalactiae 138spar
KEGG pathway sagc00770
Organism: Streptococcus agalactiae 138spar (Prokaryotes > Bacteria > Bacilli > Streptococcus)
Derived from the reference map by orthology, which does not show that the pathway is active here.
Class: Metabolism > Metabolism of cofactors and vitamins

## Coenzyme A biosynthesis, pantothenate => CoA (module M00120, complete in this genome)
1. Pantothenate => D-4'-Phosphopantothenate. ATP + Pantothenate <=> ADP + D-4'-Phosphopantothenate (R03018, EC 2.7.1.33). Catalysed by type I pantothenate kinase: DN94_04405.
2. D-4'-Phosphopantothenate => (R)-4'-Phosphopantothenoyl-L-cysteine. CTP + D-4'-Phosphopantothenate + L-Cysteine <=> CMP + Diphosphate + (R)-4'-Phosphopantothenoyl-L-cysteine (R04231, EC 6.3.2.5). Catalysed by phosphopantothenate---cysteine ligase (CTP): DN94_04875.
3. (R)-4'-Phosphopantothenoyl-L-cysteine => Pantetheine 4'-phosphate. (R)-4'-Phosphopantothenoyl-L-cysteine <=> Pantetheine 4'-phosphate + CO2 (R03269, EC 4.1.1.36). Catalysed by phosphopantothenoylcysteine decarboxylase: DN94_04880.
4. Pantetheine 4'-phosphate <=> Dephospho-CoA. ATP + Pantetheine 4'-phosphate <=> Diphosphate + Dephospho-CoA (R03035, EC 2.7.7.3). Catalysed by pantetheine-phosphate adenylyltransferase: DN94_02565.
5. Dephospho-CoA => CoA. ATP + Dephospho-CoA <=> ADP + CoA (R00130, EC 2.7.1.24). Catalysed by dephospho-CoA kinase: DN94_06655.

## Further reactions
* L-Valine <=> 3-Methyl-2-oxobutanoic acid. L-Valine + 2-Oxoglutarate <=> 3-Methyl-2-oxobutanoic acid + L-Glutamate (R01214, EC 2.6.1.42). Catalysed by branched-chain amino acid aminotransferase: DN94_05370.
* CoA + Apo-[acyl-carrier protein] => Acyl-carrier protein + Adenosine 3',5'-bisphosphate. CoA + Apo-[acyl-carrier protein] <=> Adenosine 3',5'-bisphosphate + Acyl-carrier protein (R01625, EC 2.7.8.7). Catalysed by holo-[acyl-carrier protein] synthase: DN94_07535.
* Pyruvate => (S)-2-Acetolactate. (S)-2-Acetolactate + CO2 <=> 2 Pyruvate (R00226, EC 2.2.1.6). Catalysed by acetolactate synthase I/II/III large subunit: DN94_05560.
* Pantetheine => Pantetheine 4'-phosphate. ATP + Pantetheine <=> ADP + Pantetheine 4'-phosphate (R02971, EC 2.7.1.33). Catalysed by type I pantothenate kinase: DN94_04405.
* N-((R)-Pantothenoyl)-L-cysteine => (R)-4'-Phosphopantothenoyl-L-cysteine. ATP + N-((R)-Pantothenoyl)-L-cysteine <=> ADP + (R)-4'-Phosphopantothenoyl-L-cysteine (R04391, EC 2.7.1.33). Catalysed by type I pantothenate kinase: DN94_04405.

## Modules complete in this genome
* Coenzyme A biosynthesis, pantothenate => CoA (M00120)
